# Metabolic pathways - Saprolegnia parasitica (part 3 of 8)
KEGG pathway spar01100
Organism: Saprolegnia parasitica (Eukaryotes > Protists > Stramenopiles > Oomycetes)
The steps and any description are KEGG's general ones. This genome's genes are matched to them by orthology.

[Proline biosynthesis, glutamate => proline (module M00015, complete in this genome)]
Step 3: L-Glutamate 5-semialdehyde <=> (S)-1-Pyrroline-5-carboxylate. L-Glutamate 5-semialdehyde <=> (S)-1-Pyrroline-5-carboxylate + H2O (R03314). Non-enzymatic.
Step 4: (S)-1-Pyrroline-5-carboxylate <=> L-Proline. Reaction R01251 (SPRG_00353), as in step 3 of module M00972.

[Acylglycerol degradation (module M00098, complete in this genome)]
Step 1: Triacylglycerol <=> 1,2-Diacyl-sn-glycerol. Triacylglycerol + H2O <=> 1,2-Diacyl-sn-glycerol + Fatty acid (R02250, EC 3.1.1.3). Catalysed by TAG lipase / steryl ester hydrolase / phospholipase A2 / LPA acyltransferase: SPRG_10696.
Step 2: 1,2-Diacyl-sn-glycerol <=> 1-Acylglycerol. 1,2-Diacyl-sn-glycerol + H2O <=> 1-Acylglycerol + Fatty acid (R02687, EC 3.1.1.3). Catalysed by TAG lipase / steryl ester hydrolase / phospholipase A2 / LPA acyltransferase: SPRG_10696.
Step 3: 1-Acylglycerol <=> Glycerol. 1-Acylglycerol + H2O <=> Glycerol + Fatty acid (R01351, EC 3.1.1.23). Catalysed by acylglycerol lipase: SPRG_01461, SPRG_07913, SPRG_12693, SPRG_19181.

[UDP-Glc biosynthesis, Glc => UDP-Glc (module M00549, complete in this genome)]
Step 1: alpha-D-Glucose <=> alpha-D-Glucose 6-phosphate. Reaction R01786 (SPRG_04115), as in step 1 of module M00001.
Step 2: alpha-D-Glucose 6-phosphate <=> D-Glucose 1-phosphate. D-Glucose 1-phosphate <=> alpha-D-Glucose 6-phosphate (R00959, EC 5.4.2.2). Catalysed by phosphoglucomutase: SPRG_07331; phosphoglucomutase / phosphopentomutase: SPRG_02045.
Step 3: D-Glucose 1-phosphate <=> UDP-glucose. UTP + D-Glucose 1-phosphate <=> Diphosphate + UDP-glucose (R00289, EC 2.7.7.9). Catalysed by UTP--glucose-1-phosphate uridylyltransferase: SPRG_04157.

[Betaine biosynthesis, choline => betaine (module M00555, complete in this genome)]
Step 1: Choline <=> Betaine aldehyde. Choline + Acceptor <=> Betaine aldehyde + Reduced acceptor (R01025, EC 1.1.99.1). Catalysed by choline dehydrogenase: SPRG_00793.
Step 2: Betaine aldehyde <=> Betaine. Betaine aldehyde + NAD+ + H2O <=> Betaine + NADH + 2 H+ (R02565, EC 1.2.1.8). Catalysed by aldehyde dehydrogenase family 7 member A1: SPRG_06143. Alternatively: Betaine aldehyde + NADP+ + H2O <=> Betaine + NADPH + 2 H+ (R02566, EC 1.2.1.8). Catalysed by aldehyde dehydrogenase family 7 member A1: SPRG_06143.

[Phosphatidylethanolamine (PE) biosynthesis, ethanolamine => PE (module M00092, complete in this genome)]
Step 1: Ethanolamine <=> Ethanolamine phosphate. ATP + Ethanolamine <=> ADP + Ethanolamine phosphate (R01468, EC 2.7.1.82). Catalysed by ethanolamine kinase: SPRG_02489; choline/ethanolamine kinase: SPRG_02154, SPRG_02156, SPRG_02157, SPRG_02159.
Step 2: Ethanolamine phosphate <=> CDP-ethanolamine. CTP + Ethanolamine phosphate <=> Diphosphate + CDP-ethanolamine (R02038, EC 2.7.7.14). Catalysed by ethanolamine-phosphate cytidylyltransferase: SPRG_01610.
Step 3: CDP-ethanolamine <=> Phosphatidylethanolamine. CDP-ethanolamine + 1,2-Diacyl-sn-glycerol <=> CMP + Phosphatidylethanolamine (R02057, EC 2.7.8.1). Catalysed by ethanolaminephosphotransferase: SPRG_08850, SPRG_11691.

[GDP-Man biosynthesis, Fru-6P => GDP-Man (module M01000, complete in this genome)]
Step 1: D-Fructose 6-phosphate <=> D-Mannose 6-phosphate. D-Mannose 6-phosphate <=> D-Fructose 6-phosphate (R00772, EC 5.3.1.8). Catalysed by mannose-6-phosphate isomerase: SPRG_07351.
Step 2: D-Mannose 6-phosphate <=> D-Mannose 1-phosphate (R01818, EC 5.4.2.8). Catalysed by phosphomannomutase: SPRG_01015.
Step 3: D-Mannose 1-phosphate <=> GDP-mannose. GTP + D-Mannose 1-phosphate <=> Diphosphate + GDP-mannose (R00885, EC 2.7.7.13). Catalysed by mannose-1-phosphate guanylyltransferase: SPRG_01447, SPRG_05628.

[GDP-L-Fuc biosynthesis, GDP-Man => GDP-L-Fuc (module M01016, complete in this genome)]
Step 1: GDP-mannose <=> GDP-4-dehydro-6-deoxy-D-mannose. GDP-mannose <=> GDP-4-dehydro-6-deoxy-D-mannose + H2O (R00888, EC 4.2.1.47). Catalysed by GDPmannose 4,6-dehydratase: SPRG_00485.
Step 2: GDP-4-dehydro-6-deoxy-D-mannose <=> GDP-L-fucose. GDP-L-fucose + NADP+ <=> GDP-4-dehydro-6-deoxy-D-mannose + NADPH + H+ (R05692, EC 1.1.1.271). Catalysed by GDP-L-fucose synthase: SPRG_00733.

[Valine/isoleucine biosynthesis, pyruvate => valine / 2-oxobutanoate => isoleucine (module M00019, partly present)]
Step 1: Pyruvate <=> (S)-2-Acetolactate. (S)-2-Acetolactate + CO2 <=> 2 Pyruvate (R00226, EC 2.2.1.6). Catalysed by acetolactate synthase I/II/III large subunit: SPRG_08366.
Step 2: (S)-2-Acetolactate <=> 3-Hydroxy-3-methyl-2-oxobutanoic acid (R05071, EC 1.1.1.86). Catalysed by ketol-acid reductoisomerase: SPRG_04657, SPRG_14440.
Step 3: 3-Hydroxy-3-methyl-2-oxobutanoic acid => (R)-2,3-Dihydroxy-3-methylbutanoate. (R)-2,3-Dihydroxy-3-methylbutanoate + NADP+ <=> 3-Hydroxy-3-methyl-2-oxobutanoic acid + NADPH + H+ (R04440, EC 1.1.1.86). Catalysed by ketol-acid reductoisomerase: SPRG_04657, SPRG_14440.
* Alternative to steps 2-3: (S)-2-Acetolactate => (R)-2,3-Dihydroxy-3-methylbutanoate. (R)-2,3-Dihydroxy-3-methylbutanoate + NADP+ <=> (S)-2-Acetolactate + NADPH + H+ (R04439, EC 1.1.1.86). Catalysed by ketol-acid reductoisomerase: SPRG_04657, SPRG_14440.
Step 4: (R)-2,3-Dihydroxy-3-methylbutanoate <=> 3-Methyl-2-oxobutanoic acid. (R)-2,3-Dihydroxy-3-methylbutanoate <=> 3-Methyl-2-oxobutanoic acid + H2O (R04441, EC 4.2.1.9). Catalysed by dihydroxy-acid dehydratase: SPRG_08785, SPRG_08786.
Step 5: 3-Methyl-2-oxobutanoic acid <=> L-Valine. L-Valine + 2-Oxoglutarate <=> 3-Methyl-2-oxobutanoic acid + L-Glutamate (R01214, EC 2.6.1.42). Catalysed by branched-chain amino acid aminotransferase: SPRG_01903.
Step 6: New starting compound: 2-Oxobutanoate <=> (S)-2-Aceto-2-hydroxybutanoate. Pyruvate + 2-Oxobutanoate <=> (S)-2-Aceto-2-hydroxybutanoate + CO2 (R08648, EC 2.2.1.6). Catalysed by acetolactate synthase I/II/III large subunit: SPRG_08366.
Step 7: (S)-2-Aceto-2-hydroxybutanoate <=> (R)-3-Hydroxy-3-methyl-2-oxopentanoate (R05069, EC 1.1.1.86). Catalysed by ketol-acid reductoisomerase: SPRG_04657, SPRG_14440.
Step 8: (R)-3-Hydroxy-3-methyl-2-oxopentanoate => (R)-2,3-Dihydroxy-3-methylpentanoate. (R)-2,3-Dihydroxy-3-methylpentanoate + NADP+ <=> (R)-3-Hydroxy-3-methyl-2-oxopentanoate + NADPH + H+ (R05068, EC 1.1.1.86). Catalysed by ketol-acid reductoisomerase: SPRG_04657, SPRG_14440.
Step 9: (R)-2,3-Dihydroxy-3-methylpentanoate <=> (S)-3-Methyl-2-oxopentanoic acid. (R)-2,3-Dihydroxy-3-methylpentanoate <=> (S)-3-Methyl-2-oxopentanoic acid + H2O (R05070, EC 4.2.1.9). Catalysed by dihydroxy-acid dehydratase: SPRG_08785, SPRG_08786.
Step 10: (S)-3-Methyl-2-oxopentanoic acid <=> L-Isoleucine. L-Isoleucine + 2-Oxoglutarate <=> (S)-3-Methyl-2-oxopentanoic acid + L-Glutamate (R02199, EC 2.6.1.42). Catalysed by branched-chain amino acid aminotransferase: SPRG_01903.

[Cholesterol biosynthesis, FPP => cholesterol (module M00101, partly present)]
Step 1: trans,trans-Farnesyl diphosphate <=> Presqualene diphosphate. 2 trans,trans-Farnesyl diphosphate <=> Diphosphate + Presqualene diphosphate (R00702, EC 2.5.1.21). Catalysed by farnesyl-diphosphate farnesyltransferase: SPRG_06233.
Step 2: Presqualene diphosphate <=> Squalene. Presqualene diphosphate + NADPH + H+ <=> Diphosphate + Squalene + NADP+ (R02872, EC 2.5.1.21). Catalysed by farnesyl-diphosphate farnesyltransferase: SPRG_06233.
Step 3: Squalene <=> (S)-2,3-Epoxysqualene. Squalene + Oxygen + [Reduced NADPH---hemoprotein reductase] <=> (S)-2,3-Epoxysqualene + [Oxidized NADPH---hemoprotein reductase] + H2O (R02874, EC 1.14.14.17). Catalysed by squalene monooxygenase: SPRG_11641.
Step 4: (S)-2,3-Epoxysqualene <=> Lanosterol. Reaction R03199. No gene is listed for this step.
Step 5: Lanosterol <=> 4,4-Dimethyl-5alpha-cholesta-8,14,24-trien-3beta-ol. Lanosterol + 3 [Reduced NADPH---hemoprotein reductase] + 3 Oxygen <=> 4,4-Dimethyl-5alpha-cholesta-8,14,24-trien-3beta-ol + Formate + 3 [Oxidized NADPH---hemoprotein reductase] + 4 H2O (R05640, EC 1.14.14.154). Catalysed by sterol 14alpha-demethylase: SPRG_09493.
Step 6: 4,4-Dimethyl-5alpha-cholesta-8,14,24-trien-3beta-ol <=> 14-Demethyllanosterol. Reaction R05639. No gene is listed for this step.
Step 7: 14-Demethyllanosterol <=> 4alpha-Methylzymosterol-4-carboxylate. 14-Demethyllanosterol + 6 Ferrocytochrome b5 + 3 Oxygen + 6 H+ <=> 4alpha-Methylzymosterol-4-carboxylate + 6 Ferricytochrome b5 + 4 H2O (R07509, EC 1.14.18.9). Catalysed by methylsterol monooxygenase: SPRG_01623.
Step 8: 4alpha-Methylzymosterol-4-carboxylate <=> 3-Keto-4-methylzymosterol. Reaction R07494. No gene is listed for this step.
Step 9: 3-Keto-4-methylzymosterol <=> 4alpha-Methylzymosterol. Reaction R07495. No gene is listed for this step.
Step 10: 4alpha-Methylzymosterol <=> 4alpha-Carboxy-5alpha-cholesta-8,24-dien-3beta-ol. 4alpha-Methylzymosterol + 6 Ferrocytochrome b5 + 3 Oxygen + 6 H+ <=> 4alpha-Carboxy-5alpha-cholesta-8,24-dien-3beta-ol + 6 Ferricytochrome b5 + 4 H2O (R12403, EC 1.14.18.9). Catalysed by methylsterol monooxygenase: SPRG_01623.
Step 11: 4alpha-Carboxy-5alpha-cholesta-8,24-dien-3beta-ol <=> Zymosterone. Reaction R12404. No gene is listed for this step.
Step 12: Zymosterone <=> Zymosterol. Reaction R12405. No gene is listed for this step.
Step 13: Zymosterol <=> 5alpha-Cholest-8-en-3beta-ol. Zymosterol + NADPH + H+ <=> 5alpha-Cholest-8-en-3beta-ol + NADP+ (R07498, EC 1.3.1.72). Catalysed by Delta24-sterol reductase: SPRG_04988.
Step 14: 5alpha-Cholest-8-en-3beta-ol <=> Lathosterol. Lathosterol <=> 5alpha-Cholest-8-en-3beta-ol (R03353, EC 5.3.3.5). Catalysed by cholestenol Delta-isomerase: SPRG_13330.
Step 15: Lathosterol <=> 7-Dehydrocholesterol. Lathosterol + 2 Ferrocytochrome b5 + Oxygen + 2 H+ <=> 7-Dehydrocholesterol + 2 Ferricytochrome b5 + 2 H2O (R07215, EC 1.14.19.20). Catalysed by Delta7-sterol 5-desaturase: SPRG_11773, SPRG_18544.
Step 16: 7-Dehydrocholesterol <=> Cholesterol. Cholesterol + NAD+ <=> 7-Dehydrocholesterol + NADH + H+ (R01451, EC 1.3.1.21). Catalysed by 7-dehydrocholesterol reductase: SPRG_01085. Alternatively: Cholesterol + NADP+ <=> 7-Dehydrocholesterol + NADPH + H+ (R01456, EC 1.3.1.21). Catalysed by 7-dehydrocholesterol reductase: SPRG_01085.

[Reductive pentose phosphate cycle (Calvin cycle) (module M00165, partly present)]
Step 1: CO2 + D-Ribulose 1,5-bisphosphate <=> 3-Phospho-D-glycerate. Reaction R00024. No gene is listed for this step.
Step 2: 3-Phospho-D-glycerate <=> 3-Phospho-D-glyceroyl phosphate. Reaction R01512 (SPRG_06238, SPRG_09840), as in step 7 of module M00001.
Step 3: 3-Phospho-D-glyceroyl phosphate <=> D-Glyceraldehyde 3-phosphate. Reaction R01061 (SPRG_00090, SPRG_15410, SPRG_19528), as in step 6 of module M00001.
Step 4: D-Glyceraldehyde 3-phosphate <=> Glycerone phosphate. Reaction R01015 (SPRG_14102), as in step 5 of module M00001.
Step 5: D-Glyceraldehyde 3-phosphate + Glycerone phosphate <=> D-Fructose 1,6-bisphosphate. Reaction R01068 (SPRG_00644), as in step 4 of module M00001.
Step 6: D-Fructose 1,6-bisphosphate <=> D-Fructose 6-phosphate. D-Fructose 1,6-bisphosphate + H2O <=> D-Fructose 6-phosphate + Orthophosphate (R00762, EC 3.1.3.11). Catalysed by fructose-1,6-bisphosphatase I: SPRG_01939.
Step 7: D-Fructose 6-phosphate + D-Glyceraldehyde 3-phosphate <=> D-Erythrose 4-phosphate + D-Xylulose 5-phosphate. Reaction R01067 (SPRG_09788, SPRG_20854), as in step 8 of module M00004.
Step 8: D-Erythrose 4-phosphate + Glycerone phosphate <=> Sedoheptulose 1,7-bisphosphate. Sedoheptulose 1,7-bisphosphate <=> Glycerone phosphate + D-Erythrose 4-phosphate (R01829, EC 4.1.2.13). Catalysed by fructose-bisphosphate aldolase, class II: SPRG_00644.
Step 9: From the product of step 7: D-Erythrose 4-phosphate + D-Fructose 6-phosphate <=> Sedoheptulose 7-phosphate + D-Glyceraldehyde 3-phosphate. Reaction R08575 (SPRG_00475), as in step 7 of module M00004.
Step 10: From the product of step 8: Sedoheptulose 1,7-bisphosphate <=> Sedoheptulose 7-phosphate. Reaction R01845. No gene is listed for this step.
Step 11: Sedoheptulose 7-phosphate + D-Glyceraldehyde 3-phosphate <=> D-Ribose 5-phosphate + D-Xylulose 5-phosphate. Reaction R01641 (SPRG_09788, SPRG_20854), as in step 6 of module M00004.
Step 12: D-Ribose 5-phosphate <=> D-Ribulose 5-phosphate. Reaction R01056 (SPRG_13577), as in step 5 of module M00004.
Step 13: From the product of step 11: D-Xylulose 5-phosphate <=> D-Ribulose 5-phosphate. Reaction R01529 (SPRG_10167), as in step 4 of module M00004.
Step 14: D-Ribulose 5-phosphate <=> D-Ribulose 1,5-bisphosphate. Reaction R01523. No gene is listed for this step.

[Photorespiration (module M00532, partly present)]
Step 1: D-Ribulose 1,5-bisphosphate <=> 2-Phosphoglycolate + 3-Phospho-D-glycerate. Reaction R03140. No gene is listed for this step.
Step 2: 2-Phosphoglycolate <=> Glycolate. 2-Phosphoglycolate + H2O <=> Glycolate + Orthophosphate (R01334, EC 3.1.3.18). Catalysed by phosphoglycolate phosphatase: SPRG_02405.
Step 3: Glycolate + Oxygen <=> Glyoxylate + Hydrogen peroxide (R00475, EC 1.1.3.15). Catalysed by (S)-2-hydroxy-acid oxidase: SPRG_01627.
Step 4: Hydrogen peroxide => Oxygen. 2 Hydrogen peroxide <=> Oxygen + 2 H2O (R00009, EC 1.11.1.6). Catalysed by catalase: SPRG_06063.
Step 5: From the product of step 3: Glyoxylate + L-Glutamate <=> 2-Oxoglutarate + Glycine. Glycine + 2-Oxoglutarate <=> Glyoxylate + L-Glutamate (R00372, EC 2.6.1.44). Catalysed by alanine-glyoxylate transaminase / serine-glyoxylate transaminase / serine-pyruvate transaminase: SPRG_13929.
* Alternative to step 5: Glyoxylate <=> Glycine. L-Alanine + Glyoxylate <=> Pyruvate + Glycine (R00369, EC 2.6.1.44). Catalysed by alanine-glyoxylate transaminase / serine-glyoxylate transaminase / serine-pyruvate transaminase: SPRG_13929.
Step 6: Glycine <=> L-Serine. 5,10-Methylenetetrahydrofolate + Glycine + H2O <=> Tetrahydrofolate + L-Serine (R00945, EC 2.1.2.1). Catalysed by glycine hydroxymethyltransferase: SPRG_08666, SPRG_10297.
Step 7: L-Serine + Glyoxylate <=> Hydroxypyruvate + Glycine (R00588, EC 2.6.1.45). Catalysed by alanine-glyoxylate transaminase / serine-glyoxylate transaminase / serine-pyruvate transaminase: SPRG_13929.
Step 8: Hydroxypyruvate <=> D-Glycerate. D-Glycerate + NAD+ <=> Hydroxypyruvate + NADH + H+ (R01388, EC 1.1.1.81). Catalysed by glyoxylate/hydroxypyruvate reductase: SPRG_06212, SPRG_07226. Alternatively: D-Glycerate + NADP+ <=> Hydroxypyruvate + NADPH + H+ (R01392, EC 1.1.1.79, 1.1.1.81). Catalysed by glyoxylate/hydroxypyruvate reductase: SPRG_06212, SPRG_07226.
Step 9: D-Glycerate <=> 3-Phospho-D-glycerate. ATP + D-Glycerate <=> ADP + 3-Phospho-D-glycerate (R01514, EC 2.7.1.31). Catalysed by D-glycerate 3-kinase: SPRG_08658.
Step 10: From the product of step 7: Glycine <=> Ammonia. Reaction R01221 (SPRG_05077, SPRG_09825, SPRG_08746, SPRG_01106), as in step 4 of module M00621.

[Leucine degradation, leucine => acetoacetate + acetyl-CoA (module M00036, partly present)]
Step 1: L-Leucine <=> 4-Methyl-2-oxopentanoate. L-Leucine + 2-Oxoglutarate <=> 4-Methyl-2-oxopentanoate + L-Glutamate (R01090, EC 2.6.1.42). Catalysed by branched-chain amino acid aminotransferase: SPRG_01903.
Step 2: 4-Methyl-2-oxopentanoate + Enzyme N6-(lipoyl)lysine => [Dihydrolipoyllysine-residue (2-methylpropanoyl)transferase] S-(3-methylbutanoyl)dihydrolipoyllysine. 4-Methyl-2-oxopentanoate + Thiamin diphosphate <=> 3-Methyl-1-hydroxybutyl-ThPP + CO2 (R07601, EC 1.2.4.4). Catalysed by 2-oxoisovalerate dehydrogenase E1 component subunit alpha: SPRG_14335; 2-oxoisovalerate dehydrogenase E1 component subunit beta: SPRG_04186. Then: 3-Methyl-1-hydroxybutyl-ThPP + Enzyme N6-(lipoyl)lysine <=> [Dihydrolipoyllysine-residue (2-methylpropanoyl)transferase] S-(3-methylbutanoyl)dihydrolipoyllysine + Thiamin diphosphate (R07602, EC 1.2.4.4). Catalysed by 2-oxoisovalerate dehydrogenase E1 component subunit alpha: SPRG_14335; 2-oxoisovalerate dehydrogenase E1 component subunit beta: SPRG_04186.
Step 3: [Dihydrolipoyllysine-residue (2-methylpropanoyl)transferase] S-(3-methylbutanoyl)dihydrolipoyllysine <=> 3-Methylbutanoyl-CoA + Enzyme N6-(dihydrolipoyl)lysine. 3-Methylbutanoyl-CoA + Enzyme N6-(dihydrolipoyl)lysine <=> CoA + [Dihydrolipoyllysine-residue (2-methylpropanoyl)transferase] S-(3-methylbutanoyl)dihydrolipoyllysine (R04097, EC 2.3.1.168). Catalysed by 2-oxoisovalerate dehydrogenase E2 component (dihydrolipoyl transacylase): SPRG_04185.
Step 4: Enzyme N6-(dihydrolipoyl)lysine <=> Enzyme N6-(lipoyl)lysine. Reaction R07618 (SPRG_09825), as in step 6 of module M00009.
Step 5: From the product of step 3: 3-Methylbutanoyl-CoA <=> 3-Methylcrotonyl-CoA. 3-Methylbutanoyl-CoA + FAD <=> 3-Methylcrotonyl-CoA + FADH2 (R04095, EC 1.3.8.4, 1.3.8.7). Catalysed by acyl-CoA dehydrogenase: SPRG_06982, SPRG_06986; isovaleryl-CoA dehydrogenase: SPRG_21362.
Step 6: 3-Methylcrotonyl-CoA <=> 3-Methylglutaconyl-CoA. ATP + 3-Methylcrotonyl-CoA + HCO3- <=> ADP + Orthophosphate + 3-Methylglutaconyl-CoA (R04138, EC 6.4.1.4). Catalysed by 3-methylcrotonyl-CoA carboxylase alpha subunit: SPRG_05690.
Step 7: 3-Methylglutaconyl-CoA <=> (S)-3-Hydroxy-3-methylglutaryl-CoA. (S)-3-Hydroxy-3-methylglutaryl-CoA <=> 3-Methylglutaconyl-CoA + H2O (R02085, EC 4.2.1.18). Catalysed by methylglutaconyl-CoA hydratase: SPRG_01080.
Step 8: (S)-3-Hydroxy-3-methylglutaryl-CoA <=> Acetoacetate. (S)-3-Hydroxy-3-methylglutaryl-CoA <=> Acetyl-CoA + Acetoacetate (R01360, EC 4.1.3.4). Catalysed by hydroxymethylglutaryl-CoA lyase: SPRG_03853.

[Deoxyribonucleotide biosynthesis, ADP/GDP/CDP/UDP => dATP/dGTP/dCTP/dUTP (module M00053, partly present)]
Step 1: ADP <=> dADP. dADP + Thioredoxin disulfide + H2O <=> Thioredoxin + ADP (R02017, EC 1.17.4.1). Catalysed by ribonucleoside-diphosphate reductase subunit M1: SPRG_04116.
Step 2: dADP <=> dATP. ATP + dADP <=> ADP + dATP (R01137, EC 2.7.4.6). Catalysed by nucleoside-diphosphate kinase: SPRG_06067, SPRG_09650, SPRG_10594, SPRG_10868, SPRG_17656; adenylate/nucleoside-diphosphate kinase: SPRG_19900.
Step 3: New starting compound: GDP <=> dGDP. dGDP + Thioredoxin disulfide + H2O <=> GDP + Thioredoxin (R02019, EC 1.17.4.1). Catalysed by ribonucleoside-diphosphate reductase subunit M1: SPRG_04116.
Step 4: dGDP <=> dGTP. ATP + dGDP <=> ADP + dGTP (R01857, EC 2.7.4.6). Catalysed by nucleoside-diphosphate kinase: SPRG_06067, SPRG_09650, SPRG_10594, SPRG_10868, SPRG_17656; adenylate/nucleoside-diphosphate kinase: SPRG_19900.
Step 5: New starting compound: CDP <=> dCDP. dCDP + Thioredoxin disulfide + H2O <=> Thioredoxin + CDP (R02024, EC 1.17.4.1). Catalysed by ribonucleoside-diphosphate reductase subunit M1: SPRG_04116.
Step 6: dCDP <=> dCTP. ATP + dCDP <=> ADP + dCTP (R02326, EC 2.7.4.6). Catalysed by nucleoside-diphosphate kinase: SPRG_06067, SPRG_09650, SPRG_10594, SPRG_10868, SPRG_17656; adenylate/nucleoside-diphosphate kinase: SPRG_19900.
Step 7: New starting compound: UDP <=> dUDP. dUDP + Thioredoxin disulfide + H2O <=> Thioredoxin + UDP (R02018, EC 1.17.4.1). Catalysed by ribonucleoside-diphosphate reductase subunit M1: SPRG_04116.
Step 8: dUDP <=> dUTP. ATP + dUDP <=> ADP + dUTP (R02331, EC 2.7.4.6). Catalysed by nucleoside-diphosphate kinase: SPRG_06067, SPRG_09650, SPRG_10594, SPRG_10868, SPRG_17656; adenylate/nucleoside-diphosphate kinase: SPRG_19900.

[GPI-anchor biosynthesis, core oligosaccharide (module M00065, partly present)]
Step 1: 1-Phosphatidyl-D-myo-inositol <=> (GlcNAc)1 (Ino-P)1. UDP-N-acetyl-D-glucosamine + 1-Phosphatidyl-D-myo-inositol <=> UDP + G00143 (R05916, EC 2.4.1.198). Catalysed by phosphatidylinositol N-acetylglucosaminyltransferase subunit A: SPRG_05544; phosphatidylinositol N-acetylglucosaminyltransferase subunit H: SPRG_11019, SPRG_18565; phosphatidylinositol N-acetylglucosaminyltransferase subunit C: SPRG_04579; phosphatidylinositol N-acetylglucosaminyltransferase subunit Q: SPRG_06152; phosphatidylinositol N-acetylglucosaminyltransferase subunit P: SPRG_04652, SPRG_17146; dolichol phosphate-mannose biosynthesis regulatory protein: SPRG_07708; phosphatidylinositol N-acetylglucosaminyltransferase subunit Y: SPRG_14989, SPRG_16050.
Step 2: (GlcNAc)1 (Ino-P)1 <=> (GlcN)1 (Ino-P)1. G00143 + H2O <=> G00144 + Acetate (R05917, EC 3.5.1.89). Catalysed by N-acetylglucosaminylphosphatidylinositol deacetylase: SPRG_10910.
Step 3: (GlcN)1 (Ino-P)1 <=> (GlcN)1 (Ino(acyl)-P)1. G00144 + Palmitoyl-CoA <=> G00145 + CoA (R05918, EC 2.3.-.-). Catalysed by glucosaminylphosphatidylinositol acyltransferase: SPRG_20396.
Step 4: (GlcN)1 (Ino(acyl)-P)1 <=> (GlcN)1 (Ino(acyl)-P)1 (Man)1. Dolichyl phosphate D-mannose + G00145 <=> Dolichyl phosphate + G00146 (R05919, EC 2.4.1.-). Catalysed by GPI mannosyltransferase 1 subunit M: SPRG_05281.
Step 5: (GlcN)1 (Ino(acyl)-P)1 (Man)1 <=> (GlcN)1 (Ino(acyl)-P)1 (Man)2. G00146 + Dolichyl phosphate D-mannose <=> G13128 + Dolichyl phosphate (R12350, EC 2.4.1.-). Catalysed by GPI mannosyltransferase 2: SPRG_10425.
Step 6: (GlcN)1 (Ino(acyl)-P)1 (Man)2 <=> (GlcN)1 (Ino(acyl)-P)1 (Man)2 (EtN)1 (P)1. Reaction R12351. No gene is listed for this step.
Step 7: (GlcN)1 (Ino(acyl)-P)1 (Man)2 (EtN)1 (P)1 <=> (GlcN)1 (Ino(acyl)-P)1 (Man)3 (EtN)1 (P)1. Dolichyl phosphate D-mannose + G00148 <=> Dolichyl phosphate + G00149 (R05922, EC 2.4.1.-). Catalysed by GPI mannosyltransferase 3: SPRG_14283.
Step 8: (GlcN)1 (Ino(acyl)-P)1 (Man)3 (EtN)1 (P)1 <=> (GlcN)1 (Ino(acyl)-P)1 (Man)3 (EtN)2 (P)2. Phosphatidylethanolamine + G00149 <=> 1,2-Diacyl-sn-glycerol + G13044 (R08107, EC 2.7.-.-). Catalysed by GPI ethanolamine phosphate transferase 2/3 subunit F: SPRG_19082; GPI ethanolamine phosphate transferase 3 subunit O: SPRG_05809.
Step 9: (GlcN)1 (Ino(acyl)-P)1 (Man)3 (EtN)2 (P)2 <=> (GlcN)1 (Ino(acyl)-P)1 (Man)3 (EtN)3 (P)3. Phosphatidylethanolamine + G13044 <=> 1,2-Diacyl-sn-glycerol + G13152 (R12702, EC 2.7.-.-). Catalysed by GPI ethanolamine phosphate transferase 2/3 subunit F: SPRG_19082; ethanolamine phosphate transferase 2 subunit G: SPRG_07930.

[Heme biosynthesis, plants and bacteria, glutamate => heme (module M00121, partly present)]
Step 1: L-Glutamate <=> L-Glutamyl-tRNA(Glu). tRNA(Glu) + L-Glutamate + ATP <=> L-Glutamyl-tRNA(Glu) + Diphosphate + AMP (R05578, EC 6.1.1.17). Catalysed by glutamyl-tRNA synthetase: SPRG_02708, SPRG_19636.
Step 2: L-Glutamyl-tRNA(Glu) <=> (S)-4-Amino-5-oxopentanoate. Reaction R04109. No gene is listed for this step.
Step 3: (S)-4-Amino-5-oxopentanoate <=> 5-Aminolevulinate. Reaction R02272. No gene is listed for this step.
Step 4: 5-Aminolevulinate <=> Porphobilinogen. 2 5-Aminolevulinate <=> Porphobilinogen + 2 H2O (R00036, EC 4.2.1.24). Catalysed by porphobilinogen synthase: SPRG_13380.
Step 5: Porphobilinogen <=> Hydroxymethylbilane. Reaction R00084. No gene is listed for this step.
Step 6: Hydroxymethylbilane <=> Uroporphyrinogen III. Hydroxymethylbilane <=> Uroporphyrinogen III + H2O (R03165, EC 4.2.1.75). Catalysed by uroporphyrinogen-III synthase: SPRG_00107.
Step 7: Uroporphyrinogen III <=> Coproporphyrinogen III. Uroporphyrinogen III <=> Coproporphyrinogen III + 4 CO2 (R03197, EC 4.1.1.37). Catalysed by uroporphyrinogen decarboxylase: SPRG_14821, SPRG_16671.
Step 8: Coproporphyrinogen III <=> Protoporphyrinogen IX. Coproporphyrinogen III + Oxygen <=> Protoporphyrinogen IX + 2 CO2 + 2 H2O (R03220, EC 1.3.3.3). Catalysed by coproporphyrinogen III oxidase: SPRG_02563.
Step 9: Protoporphyrinogen IX <=> Protoporphyrin. Protoporphyrinogen IX + 3 Oxygen <=> Protoporphyrin + 3 Hydrogen peroxide (R03222, EC 1.3.3.4). Catalysed by protoporphyrinogen/coproporphyrinogen III oxidase: SPRG_06369.
Step 10: Protoporphyrin <=> Heme. Protoporphyrin + Fe2+ <=> Heme + 2 H+ (R00310, EC 4.98.1.1). Catalysed by protoporphyrin/coproporphyrin ferrochelatase: SPRG_03449.

[De novo purine biosynthesis, PRPP + glutamine => IMP (module M00048, partly present)]
Step 1: 5-Phospho-alpha-D-ribose 1-diphosphate + L-Glutamine <=> 5-Phosphoribosylamine. Reaction R01072. No gene is listed for this step.
Step 2: 5-Phosphoribosylamine <=> 5'-Phosphoribosylglycinamide. Reaction R04144. No gene is listed for this step.
Step 3: 5'-Phosphoribosylglycinamide <=> 5'-Phosphoribosyl-N-formylglycinamide. Reaction R04325 or R06974. No gene is listed for this step.
Step 4: 5'-Phosphoribosyl-N-formylglycinamide <=> 2-(Formamido)-N1-(5'-phosphoribosyl)acetamidine. ATP + 5'-Phosphoribosyl-N-formylglycinamide + L-Glutamine + H2O <=> ADP + Orthophosphate + 2-(Formamido)-N1-(5'-phosphoribosyl)acetamidine + L-Glutamate (R04463, EC 6.3.5.3). Catalysed by phosphoribosylformylglycinamidine synthase: SPRG_13908.
Step 5: 2-(Formamido)-N1-(5'-phosphoribosyl)acetamidine <=> Aminoimidazole ribotide. Reaction R04208. No gene is listed for this step.
Step 6: Aminoimidazole ribotide <=> 5-Carboxyamino-1-(5-phospho-D-ribosyl)imidazole. Reaction R07404. No gene is listed for this step.
Step 7: 5-Carboxyamino-1-(5-phospho-D-ribosyl)imidazole <=> 1-(5-Phospho-D-ribosyl)-5-amino-4-imidazolecarboxylate. Reaction R07405. No gene is listed for this step.
* Alternative to steps 6-7: Aminoimidazole ribotide <=> 1-(5-Phospho-D-ribosyl)-5-amino-4-imidazolecarboxylate. 1-(5-Phospho-D-ribosyl)-5-amino-4-imidazolecarboxylate <=> Aminoimidazole ribotide + CO2 (R04209, EC 4.1.1.21). Catalysed by phosphoribosylaminoimidazole carboxylase: SPRG_11850.
Step 8: 1-(5-Phospho-D-ribosyl)-5-amino-4-imidazolecarboxylate <=> 1-(5'-Phosphoribosyl)-5-amino-4-(N-succinocarboxamide)-imidazole. ATP + 1-(5-Phospho-D-ribosyl)-5-amino-4-imidazolecarboxylate + L-Aspartate <=> ADP + Orthophosphate + 1-(5'-Phosphoribosyl)-5-amino-4-(N-succinocarboxamide)-imidazole (R04591, EC 6.3.2.6). Catalysed by phosphoribosylaminoimidazole-succinocarboxamide synthase: SPRG_05696.
Step 9: 1-(5'-Phosphoribosyl)-5-amino-4-(N-succinocarboxamide)-imidazole <=> 1-(5'-Phosphoribosyl)-5-amino-4-imidazolecarboxamide. 1-(5'-Phosphoribosyl)-5-amino-4-(N-succinocarboxamide)-imidazole <=> Fumarate + 1-(5'-Phosphoribosyl)-5-amino-4-imidazolecarboxamide (R04559, EC 4.3.2.2). Catalysed by adenylosuccinate lyase: SPRG_00879.
Step 10: 1-(5'-Phosphoribosyl)-5-amino-4-imidazolecarboxamide <=> 1-(5'-Phosphoribosyl)-5-formamido-4-imidazolecarboxamide. 10-Formyltetrahydrofolate + 1-(5'-Phosphoribosyl)-5-amino-4-imidazolecarboxamide <=> Tetrahydrofolate + 1-(5'-Phosphoribosyl)-5-formamido-4-imidazolecarboxamide (R04560, EC 2.1.2.3). Catalysed by phosphoribosylaminoimidazolecarboxamide formyltransferase / IMP cyclohydrolase: SPRG_01443.
Step 11: 1-(5'-Phosphoribosyl)-5-formamido-4-imidazolecarboxamide <=> IMP. IMP + H2O <=> 1-(5'-Phosphoribosyl)-5-formamido-4-imidazolecarboxamide (R01127, EC 3.5.4.10). Catalysed by phosphoribosylaminoimidazolecarboxamide formyltransferase / IMP cyclohydrolase: SPRG_01443.

[Malonate semialdehyde pathway, propanoyl-CoA => acetyl-CoA (module M00013, partly present)]
Step 1: Propanoyl-CoA <=> Propenoyl-CoA. Electron-transferring flavoprotein + Propanoyl-CoA <=> Reduced electron-transferring flavoprotein + Propenoyl-CoA (R04432, EC 1.3.8.1). Catalysed by butyryl-CoA dehydrogenase: SPRG_09395. Alternatively: Propanoyl-CoA + Oxygen <=> Propenoyl-CoA + Hydrogen peroxide (R12356, EC 1.3.3.6). Catalysed by acyl-CoA oxidase: SPRG_00638, SPRG_04262, SPRG_07958, SPRG_11585, SPRG_11586, SPRG_18833.
Step 2: Propenoyl-CoA <=> 3-Hydroxypropionyl-CoA. 3-Hydroxypropionyl-CoA <=> Propenoyl-CoA + H2O (R03045, EC 4.2.1.17). Catalysed by enoyl-CoA hydratase: SPRG_06729; enoyl-CoA hydratase / long-chain 3-hydroxyacyl-CoA dehydrogenase: SPRG_06557.
Step 3: 3-Hydroxypropionyl-CoA <=> 3-Hydroxypropanoate. 3-Hydroxypropanoate + CoA <=> 3-Hydroxypropionyl-CoA + H2O (R03158, EC 3.1.2.4). Catalysed by 3-hydroxyisobutyryl-CoA hydrolase: SPRG_02751.
Step 4: 3-Hydroxypropanoate <=> 3-Oxopropanoate. Reaction R01608. No gene is listed for this step.
Step 5: 3-Oxopropanoate <=> Acetyl-CoA. 3-Oxopropanoate + CoA + NAD+ <=> Acetyl-CoA + CO2 + NADH + H+ (R00705, EC 1.2.1.18, 1.2.1.27). Catalysed by malonate-semialdehyde dehydrogenase (acetylating) / methylmalonate-semialdehyde dehydrogenase: SPRG_16504. Alternatively: 3-Oxopropanoate + CoA + NADP+ <=> Acetyl-CoA + CO2 + NADPH + H+ (R00706, EC 1.2.1.18). Catalysed by malonate-semialdehyde dehydrogenase (acetylating) / methylmalonate-semialdehyde dehydrogenase: SPRG_16504.

[C5 isoprenoid biosynthesis, mevalonate pathway (module M00095, partly present)]
Step 1: Acetyl-CoA <=> Acetoacetyl-CoA. Reaction R00238 (SPRG_00258, SPRG_11795, SPRG_21275, SPRG_15243, SPRG_07368, SPRG_04484), as in step 28 of module M00087.
Step 2: Acetoacetyl-CoA + Acetyl-CoA <=> (S)-3-Hydroxy-3-methylglutaryl-CoA. Reaction R01978. No gene is listed for this step.
Step 3: (S)-3-Hydroxy-3-methylglutaryl-CoA <=> (R)-Mevalonate. (R)-Mevalonate + CoA + 2 NADP+ <=> (S)-3-Hydroxy-3-methylglutaryl-CoA + 2 NADPH + 2 H+ (R02082, EC 1.1.1.34). Catalysed by hydroxymethylglutaryl-CoA reductase (NADPH): SPRG_01272.
Step 4: (R)-Mevalonate <=> (R)-5-Phosphomevalonate. ATP + (R)-Mevalonate <=> ADP + (R)-5-Phosphomevalonate (R02245, EC 2.7.1.36). Catalysed by mevalonate kinase: SPRG_05647.
Step 5: (R)-5-Phosphomevalonate <=> (R)-5-Diphosphomevalonate. ATP + (R)-5-Phosphomevalonate <=> ADP + (R)-5-Diphosphomevalonate (R03245, EC 2.7.4.2). Catalysed by phosphomevalonate kinase: SPRG_14098, SPRG_15224.
Step 6: (R)-5-Diphosphomevalonate <=> Isopentenyl diphosphate. ATP + (R)-5-Diphosphomevalonate <=> ADP + Orthophosphate + Isopentenyl diphosphate + CO2 (R01121, EC 4.1.1.33). Catalysed by diphosphomevalonate decarboxylase: SPRG_03870.
Step 7: Isopentenyl diphosphate <=> Dimethylallyl diphosphate (R01123, EC 5.3.3.2). Catalysed by isopentenyl-diphosphate Delta-isomerase: SPRG_14352.

[Purine degradation, xanthine => urea (module M00546, partly present)]
Step 1: Xanthine <=> Urate. Reaction R02103 (SPRG_01095, SPRG_14003), as in step 7 of module M00958. Alternatively: Reaction R02107 (SPRG_01095, SPRG_14003), as in step 7 of module M00958.
Step 2: Urate <=> 5-Hydroxyisourate. Urate + Oxygen + H2O <=> 5-Hydroxyisourate + Hydrogen peroxide (R02106, EC 1.7.3.3). Catalysed by urate oxidase: SPRG_09685.
Step 3: 5-Hydroxyisourate <=> 5-Hydroxy-2-oxo-4-ureido-2,5-dihydro-1H-imidazole-5-carboxylate. 5-Hydroxyisourate + H2O <=> 5-Hydroxy-2-oxo-4-ureido-2,5-dihydro-1H-imidazole-5-carboxylate (R06601, EC 3.5.2.17). Catalysed by 5-hydroxyisourate hydrolase: SPRG_10144.
Step 4: 5-Hydroxy-2-oxo-4-ureido-2,5-dihydro-1H-imidazole-5-carboxylate <=> (S)-Allantoin. Reaction R06604. No gene is listed for this step.
Step 5: (S)-Allantoin <=> Allantoate. (S)-Allantoin + H2O <=> Allantoate (R02425, EC 3.5.2.5). Catalysed by allantoinase: SPRG_10307.
Step 6: Allantoate <=> Urea. Allantoate + H2O <=> (S)-Ureidoglycolate + Urea (R02422, EC 3.5.3.4). Catalysed by allantoicase: SPRG_04278.

[Pimeloyl-ACP biosynthesis, BioC-BioH pathway, malonyl-ACP => pimeloyl-ACP (module M00572, partly present)]
Step 1: Malonyl-[acyl-carrier protein] <=> Malonyl-[acp] methyl ester. Reaction R09543. No gene is listed for this step.
Step 2: Malonyl-[acp] methyl ester <=> 3-Ketoglutaryl-[acp] methyl ester. Malonyl-[acp] methyl ester + Malonyl-[acyl-carrier protein] <=> 3-Ketoglutaryl-[acp] methyl ester + CO2 + Acyl-carrier protein (R10115, EC 2.3.1.179). Catalysed by 3-oxoacyl-[acyl-carrier-protein] synthase II: SPRG_14783.
Step 3: 3-Ketoglutaryl-[acp] methyl ester <=> 3-Hydroxyglutaryl-[acp] methyl ester. 3-Ketoglutaryl-[acp] methyl ester + NADPH + H+ <=> 3-Hydroxyglutaryl-[acp] methyl ester + NADP+ (R10116, EC 1.1.1.100). Catalysed by 3-oxoacyl-[acyl-carrier protein] reductase: SPRG_06743.
Step 4: 3-Hydroxyglutaryl-[acp] methyl ester <=> Enoylglutaryl-[acp] methyl ester. Reaction R10117. No gene is listed for this step.
Step 5: Enoylglutaryl-[acp] methyl ester <=> Glutaryl-[acp] methyl ester. Enoylglutaryl-[acp] methyl ester + NADPH + H+ <=> Glutaryl-[acp] methyl ester + NADP+ (R10118, EC 1.3.1.10). Catalysed by enoyl-[acyl-carrier protein] reductase I: SPRG_20215.
